One subsystem of Lactobacillus fabifermentans T30PCM01 (Tjmoutinho/Lactobacillus), a genome-scale metabolic model of Lactiplantibacillus fabifermentans T30PCM01: 11 reactions and 7 genes.
The model file names no subsystems; reactions are grouped by the subsystem or pathway that their identifiers have in BiGG, VMH, KEGG or MetaCyc, so a group may be only a fragment of its pathway.

1. 5-methyltetrahydrofolate:NADP+ oxidoreductase, EC 1.5.1.20
   NADP + 5-Methyltetrahydrofolate <=> NADPH + H+ + 5-10-Methylenetetrahydrofolate  (cytosol)
   Genes: 1400520_._3_._peg_._1759

2. 5,10-methylenetetrahydrofolate:NADP+ oxidoreductase, EC 1.5.1.5
   NADP + 5-10-Methylenetetrahydrofolate <=> NADPH + 5-10-Methenyltetrahydrofolate  (cytosol)
   Genes: 1400520_._3_._peg_._1360 and 1400520_._3_._peg_._1360

3. 5,10-Methenyltetrahydrofolate 5-hydrolase(decyclizing), EC 3.5.4.9
   H2O + 5-10-Methenyltetrahydrofolate <=> H+ + 10-Formyltetrahydrofolate  (cytosol)
   Genes: 1400520_._3_._peg_._1493 or (1400520_._3_._peg_._1360 and 1400520_._3_._peg_._1360)

4. Formate:tetrahydrofolate ligase (ADP-forming), EC 6.3.4.3
   ATP + Formate + Tetrahydrofolate <=> ADP + Phosphate + 10-Formyltetrahydrofolate  (cytosol)
   Genes: 1400520_._3_._peg_._1493

5. rxn03005, EC 2.1.2.2
   2 H+ + Tetrahydrofolate + N-Formyl-GAR <=> H2O + 5-10-Methenyltetrahydrofolate + GAR  (cytosol)
   Genes: 1400520_._3_._peg_._2342

6. S-Aminomethyldihydrolipoylprotein:(6S)-tetrahydrofolate aminomethyltransferase (ammonia-forming), EC 2.1.2.10
   H2O + 5-10-Methenyltetrahydrofolate <=> H+ + 5-Formyltetrahydrofolate  (cytosol)
   Genes: 1400520_._3_._peg_._2342

7. 5-Formyltetrahydrofolate:L-glutamate N-formiminotransferase, EC 2.1.2.5
   L-Glutamate + 5-Formyltetrahydrofolate <=> H+ + Tetrahydrofolate + N-Formyl-L-glutamate  (cytosol)
   Genes: 1400520_._3_._peg_._1376

8. 5,6,7,8-Tetrahydrofolate:NADP+ oxidoreductase, EC 1.5.1.3
   NADP + Tetrahydrofolate <=> NADPH + H+ + Dihydrofolate  (cytosol)
   Genes: 1400520_._3_._peg_._1590

9. Dihydrofolate:NADP+ oxidoreductase, EC 1.5.1.3
   NADP + Dihydrofolate <=> NADPH + H+ + Folate  (cytosol)
   Genes: 1400520_._3_._peg_._1590

10. 5-Formyltetrahydrofolate cyclo-ligase (ADP-forming), EC 6.3.3.2
   ATP + 5-Formyltetrahydrofolate => ADP + Phosphate + 5-10-Methenyltetrahydrofolate  (cytosol)
   Genes: 1400520_._3_._peg_._1328

11. 5-methyltetrahydrofolate:NAD+ oxidoreductase, EC 1.5.1.20
   NAD + 5-Methyltetrahydrofolate <=> NADH + H+ + 5-10-Methylenetetrahydrofolate  (cytosol)
   Genes: 1400520_._3_._peg_._1759

Subsystem: One carbon pool by folate